Cysteine and methionine metabolism in Acinetobacter baumannii (strain TCDC-AB0715)
Subsystem of Path2Models BMID000000142428, a genome-scale metabolic model of Acinetobacter baumannii (strain TCDC-AB0715). It holds 32 reactions and 25 genes.
The model assigns no subsystems; reactions are grouped by the KEGG pathway of their KEGG reaction, so a group may be only a fragment of its pathway. Arrows are two-way because the pipeline did not curate directions.

- ATP + L-aspartate(1-) <=> 4-phosphonato-L-aspartic acid(2-) + ADP in the intracellular. ATP:L-aspartate 4-phosphotransferase (EC 2.7.2.4), encoded by ABTW07_1340.
- H(+) + 4-phosphonato-L-aspartic acid(2-) + NADPH <=> L-aspartate 4-semialdehyde + NADP(+) + phosphate in the intracellular. L-Aspartate-4-semialdehyde:NADP+ oxidoreductase (phosphorylating) (EC 1.2.1.11), encoded by ABTW07_0468.
- H(+) + NADH(2-) + L-aspartate 4-semialdehyde <=> L-homoserine zwitterion + NAD(+) in the intracellular. L-Homoserine:NAD+ oxidoreductase (EC 1.1.1.3), encoded by ABTW07_0292 or ABTW07_1959.
- H(+) + L-aspartate 4-semialdehyde + NADPH <=> L-homoserine zwitterion + NADP(+) in the intracellular. L-homoserine:NADP+ oxidoreductase (EC 1.1.1.3), encoded by ABTW07_0292 or ABTW07_1959.
- CoA + O-acetyl-L-homoserine zwitterion <=> acetyl-CoA(4-) + L-homoserine zwitterion in the intracellular. Acetyl-CoA:L-homoserine O-acetyltransferase (EC 2.3.1.31), encoded by ABTW07_0512.
- CoA + O-acetyl-L-serine zwitterion <=> acetyl-CoA(4-) + L-serine in the intracellular. acetyl-CoA:L-serine O-acetyltransferase (EC 2.3.1.30), encoded by ABTW07_1611 or ABTW07_1662.
- 2-aminoacrylic acid + H2O <=> L-serine in the intracellular. L-Serine hydro-lyase (EC 4.3.1.17), encoded by ABTW07_1505.
- adenine + 5-S-methyl-5-thio-alpha-D-ribofuranose <=> 5'-S-methyl-5'-thioadenosine + H2O in the intracellular. Methylthioadenosine methylthioribohydrolase (EC 3.2.2.16, 3.2.2.9), encoded by ABTW07_0053 or ABTW07_0771.
- H2O + L-cystathionine dizwitterion <=> homocysteine zwitterion + NH4(+) + pyruvate in the intracellular. L-cystathionine L-homocysteine-lyase (deaminating; pyruvate-forming) (EC 4.4.1.8), encoded by ABTW07_3495.
- O-succinyl-L-homoserinate(1-) + hydrogen sulfide <=> homocysteine zwitterion + succinate(2-) in the intracellular. O4-succinyl-L-homoserine:hydrogen sulfide S-(3-amino-3-carboxypropyl)transferase (EC 2.5.1.-, 2.5.1.48, 4.2.99.9), encoded by ABTW07_1929.
- L-methionine zwitterion + (6S)-5,6,7,8-tetrahydrofolate <=> homocysteine zwitterion + 5-methyltetrahydrofolate(2-) in the intracellular. 5-Methyltetrahydrofolate:L-homocysteine S-methyltransferase (EC 2.1.1.13, 2.1.1.14), encoded by ABTW07_1062 or ABTW07_0710.
- homocysteine zwitterion + 5-methyltetrahydropteroyltri-L-glutamate(4-) <=> tetrahydropteroyltri-L-glutamate(4-) + L-methionine zwitterion in the intracellular. 5-Methyltetrahydropteroyltri-L-glutamate:L-homocysteine S-methyltransferase (EC 2.1.1.14), encoded by ABTW07_0710 or ABTW07_1062.
- 4-methylthio-2-oxobutanoate + L-glutamate <=> 2-oxoglutarate + L-methionine zwitterion in the intracellular. R07396 (EC 2.6.1.2, 2.6.1.42, 2.6.1.5, 2.6.1.57, 2.6.1.6, 2.6.1.73), encoded by ABTW07_0105.
- 2-oxoglutarate + L-cysteate(1-) <=> 3-sulfonatopyruvate(2-) + L-glutamate in the intracellular. L-cysteate:2-oxoglutarate aminotransferase (EC 2.6.1.1), encoded by ABTW07_2960.
- 2-oxoglutarate + 3-sulfino-L-alanine <=> 3-sulfinyl-pyruvate + L-glutamate in the intracellular. 3-sulfino-L-alanine:2-oxoglutarate aminotransferase (EC 2.6.1.-, 2.6.1.1), encoded by ABTW07_2960.
- 2-oxoglutarate + L-cysteine zwitterion <=> 3-mercaptopyruvate + L-glutamate in the intracellular. L-Cysteine:2-oxoglutarate aminotransferase (EC 2.6.1.1, 2.6.1.3), encoded by ABTW07_2960.
- pyruvate + trioxidosulfanidosulfate(1-) <=> 3-mercaptopyruvate + HSO(3)(-) in the intracellular. 3-Mercaptopyruvate:cyanide sulfurtransferase (EC 2.8.1.2), encoded by ABTW07_3788.
- 2-oxoglutarate + L-cysteine zwitterion <=> 3-mercaptopyruvate + glutamate(1-) in the intracellular. L-cysteine:2-oxoglutarate aminotransferase (EC 2.6.1.1), encoded by ABTW07_2960.
- H(+) + thioredoxin + trioxidosulfanidosulfate(1-) + O-acetyl-L-homoserine zwitterion <=> homocysteine zwitterion + thioredoxin disulfide + acetate + HSO(3)(-) in the intracellular. O-acetyl-L-homoserine acetate-lyase (L-homocysteine forming) (EC 2.5.1.49), encoded by ABTW07_3635.
- acetate + L-cysteine zwitterion <=> O-acetyl-L-serine zwitterion + hydrogen sulfide in the intracellular. O3-acetyl-L-serine:hydrogen-sulfide 2-amino-2-carboxyethyltransferase (EC 2.5.1.47, 2.5.1.49, 2.5.1.65, 4.2.99.8), encoded by ABTW07_0197 or ABTW07_0609.
- H(+) + S-sulfo-L-cysteine + acetate <=> trioxidosulfanidosulfate(1-) + O-acetyl-L-serine zwitterion in the intracellular. O3-Acetyl-L-serine acetate-lyase (adding hydrogen sulfide) (EC 2.5.1.47, 2.5.1.48), encoded by ABTW07_0609.
- H2O + L-cysteine zwitterion <=> H(+) + NH4(+) + pyruvate + hydrogen sulfide in the intracellular. L-Cysteine hydrogen-sulfide-lyase (deaminating; pyruvate-forming) (EC 4.1.99.1, 4.4.1.1, 4.4.1.8), encoded by ABTW07_3495.
- O-acetyl-L-homoserine zwitterion + hydrogen sulfide <=> homocysteine zwitterion + acetate in the intracellular. O-acetyl-L-homoserine:hydrogen sulfide S-(3-amino-3-carboxypropyl)transferase (EC 2.5.1.49, 4.2.99.10, 4.2.99.8), encoded by ABTW07_3635.
- S-adenosyl-L-homocysteine + H2O <=> homocysteine zwitterion + adenosine in the intracellular. S-Adenosyl-L-homocysteine hydrolase (EC 3.3.1.1), encoded by ABTW07_2725.
- H(+) + S-adenosyl-L-homocysteine + L-methionine zwitterion <=> homocysteine zwitterion + S-adenosyl-L-methionine in the intracellular. S-Adenosyl-L-methionine:L-homocysteine S-methyltransferase (EC 2.1.1.-, 2.1.1.10), encoded by ABTW07_0710 or ABTW07_1062.
- H2O + ATP + L-methionine zwitterion <=> diphosphate(3-) + S-adenosyl-L-methionine + phosphate in the intracellular. ATP:L-methionine S-adenosyltransferase (EC 2.5.1.6), encoded by ABTW07_1782.
- H(+) + a DNA 5-methylcytosine + S-adenosyl-L-homocysteine <=> DNA-Cytosines + S-adenosyl-L-methionine in the intracellular. S-Adenosyl-L-methionine:DNA (cytosine-5-)-methyltransferase (EC 2.1.1.37), encoded by ABTW07_0913 or ABTW07_2409.
- homocysteine zwitterion + betaine <=> N,N-dimethylglycine zwitterion + L-methionine zwitterion in the intracellular. Trimethylaminoacetate:L-homosysteine S-methyltransferase (EC 2.1.1.5), encoded by ABTW07_0710 or ABTW07_1062.
- H2O + dioxygen + L-methionine zwitterion <=> NH4(+) + hydrogen peroxide + 4-methylthio-2-oxobutanoate in the intracellular. L-Methionine:oxygen oxidoreductase (deaminating) (EC 1.4.3.2), encoded by ABTW07_0105.
- H2O + L-cystine zwitterion <=> NH4(+) + pyruvate + 3-disulfanyl-L-alanine zwitterion in the intracellular. L-Cystine L-Cysteine-lyase (deaminating) (EC 4.4.1.1, 4.4.1.8), encoded by ABTW07_3495.
- adenine + S-(5-deoxy-D-ribos-5-yl)-L-homocysteine zwitterion <=> S-adenosyl-L-homocysteine + H2O in the intracellular. S-Adenosyl-L-homocysteine homocysteinylribohydrolase (EC 3.2.2.9), encoded by ABTW07_0053 or ABTW07_0771.
- H(+) + 3-sulfino-L-alanine <=> L-alanine zwitterion + sulfur dioxide in the intracellular. 3-Sulfino-L-alanine 4-carboxy-lyase (EC 4.1.1.12), encoded by ABTW07_2602.

Genes: ABTW07_1340, ABTW07_0468, ABTW07_0292, ABTW07_1959, ABTW07_1929, ABTW07_0105, ABTW07_0053, ABTW07_0771, ABTW07_1062, ABTW07_0710, ABTW07_3495, ABTW07_1782, ABTW07_2725, ABTW07_0913, ABTW07_2409, ABTW07_0197, ABTW07_0609, ABTW07_1611, ABTW07_1662, ABTW07_1505, ABTW07_2960, ABTW07_3788, ABTW07_0512, ABTW07_3635, ABTW07_2602